C_beijerinckii_13821 (DriesClose/Validation-PaRMMoSaHN): 1,5-anhydrofructose degradation
Organism: an organism or community that the file does not name
7 reactions and 4 genes.

1. D-glucose-6-phosphate aldose-ketose-isomerase (rxn00558_c0), EC 5.3.1.9
   D-glucose-6-phosphate <=> D-fructose-6-phosphate  (cytosol)
   Genes: EGBHEG_08375 or EGBHEG_23370
   KEGG R00771; MetaNetX MNXR106678

2. D-mannose-6-phosphate aldose-ketose-isomerase (rxn00559_c0), EC 5.3.1.8
   D-mannose-6-phosphate <=> D-fructose-6-phosphate  (cytosol)
   Genes: EGBHEG_18470
   KEGG R00772; MetaNetX MNXR106679

3. beta-D-Glucose 6-phosphate ketol-isomerase (rxn02380_c0), EC 5.3.1.9
   beta-D-Glucose 6-phosphate <=> D-fructose-6-phosphate  (cytosol)
   Genes: EGBHEG_08375 or EGBHEG_23370

4. ATP:D-mannose 6-phosphotransferase (rxn00975_c0), EC 2.7.1.7
   ATP + D-Mannose => H+ + ADP + D-mannose-6-phosphate  (cytosol)
   Genes: EGBHEG_06615
   KEGG R01326; MetaNetX MNXR95795

5. D-mannose-6-phosphate aldose-ketose-isomerase (rxn15270_c0), EC 5.3.1.8
   D-mannose-6-phosphate <=> 6-O-phosphonato-beta-D-fructofuranose  (cytosol)
   Genes: EGBHEG_18470

6. alpha-D-Glucose 6-phosphate ketol-isomerase (rxn15364_c0), EC 5.3.1.9
   6-O-phosphonato-alpha-D-glucopyranose <=> 6-O-phosphonato-beta-D-fructofuranose  (cytosol)
   Genes: EGBHEG_08375 or EGBHEG_23370

7. alpha-D-Glucose 6-phosphate ketol-isomerase (rxn01977_c0), EC 5.3.1.9
   D-glucose-6-phosphate <=> beta-D-Glucose 6-phosphate  (cytosol)
   Genes: EGBHEG_08375 or EGBHEG_23370

Genes: EGBHEG_08375, EGBHEG_23370, EGBHEG_18470, EGBHEG_06615